# Biosynthesis of nucleotide sugars - Siccibacter colletis
KEGG pathway scol01250
Organism: Siccibacter colletis (Prokaryotes > Bacteria > Enterobacteria > Siccibacter)
Genes are placed on KEGG's reference pathway by orthology. The organism may not use every step.
Class: Pathway map

UDP-MurNAc biosynthesis, Fru-6P => UDP-MurNAc (module M00995, complete in this genome)
(1) D-Fructose 6-phosphate => D-Glucosamine 6-phosphate. L-Glutamine + D-Fructose 6-phosphate <=> L-Glutamate + D-Glucosamine 6-phosphate (R00768, EC 2.6.1.16). Catalysed by glutamine---fructose-6-phosphate transaminase (isomerizing): glmS (KFZ77_19330).
(2) D-Glucosamine 6-phosphate => alpha-D-Glucosamine 1-phosphate. alpha-D-Glucosamine 1-phosphate <=> D-Glucosamine 6-phosphate (R02060, EC 5.4.2.10). Catalysed by phosphoglucosamine mutase: glmM (KFZ77_02335).
(3) alpha-D-Glucosamine 1-phosphate => N-Acetyl-alpha-D-glucosamine 1-phosphate. Acetyl-CoA + alpha-D-Glucosamine 1-phosphate <=> CoA + N-Acetyl-alpha-D-glucosamine 1-phosphate (R05332, EC 2.3.1.157). Catalysed by bifunctional UDP-N-acetylglucosamine pyrophosphorylase / glucosamine-1-phosphate N-acetyltransferase: glmU (KFZ77_19325).
(4) N-Acetyl-alpha-D-glucosamine 1-phosphate => UDP-N-acetyl-alpha-D-glucosamine. UTP + N-Acetyl-alpha-D-glucosamine 1-phosphate <=> Diphosphate + UDP-N-acetyl-alpha-D-glucosamine (R00416, EC 2.7.7.23). Catalysed by bifunctional UDP-N-acetylglucosamine pyrophosphorylase / glucosamine-1-phosphate N-acetyltransferase: glmU.
(5) UDP-N-acetyl-alpha-D-glucosamine => UDP-N-acetyl-3-(1-carboxyvinyl)-D-glucosamine. Phosphoenolpyruvate + UDP-N-acetyl-alpha-D-glucosamine <=> UDP-N-acetyl-3-(1-carboxyvinyl)-D-glucosamine + Orthophosphate (R00660, EC 2.5.1.7). Catalysed by UDP-N-acetylglucosamine 1-carboxyvinyltransferase: murA (KFZ77_02270).
(6) UDP-N-acetyl-3-(1-carboxyvinyl)-D-glucosamine => UDP-N-acetylmuramate. UDP-N-acetylmuramate + NAD+ <=> UDP-N-acetyl-3-(1-carboxyvinyl)-D-glucosamine + NADH + H+ (R03191, EC 1.3.1.98). Catalysed by UDP-N-acetylmuramate dehydrogenase: murB (KFZ77_18095). Alternatively: UDP-N-acetylmuramate + NADP+ <=> UDP-N-acetyl-3-(1-carboxyvinyl)-D-glucosamine + NADPH + H+ (R03192, EC 1.3.1.98). Catalysed by UDP-N-acetylmuramate dehydrogenase: murB.

ADP-LDmanHep biosynthesis, sedoheptulose-7P => ADP-LDmanHep (module M00064, complete in this genome)
(1) Sedoheptulose 7-phosphate <=> D-glycero-beta-D-manno-Heptose 7-phosphate (R05645, EC 5.3.1.28). Catalysed by D-sedoheptulose 7-phosphate isomerase: lpcA (KFZ77_04105).
(2) D-glycero-beta-D-manno-Heptose 7-phosphate => D-glycero-beta-D-manno-Heptose 1,7-bisphosphate. ATP + D-glycero-beta-D-manno-Heptose 7-phosphate <=> ADP + D-glycero-beta-D-manno-Heptose 1,7-bisphosphate (R05646, EC 2.7.1.167). Catalysed by D-beta-D-heptose 7-phosphate kinase / D-beta-D-heptose 1-phosphate adenosyltransferase: hldE (KFZ77_02935).
(3) D-glycero-beta-D-manno-Heptose 1,7-bisphosphate => D-glycero-beta-D-manno-Heptose 1-phosphate. D-glycero-beta-D-manno-Heptose 1,7-bisphosphate + H2O <=> D-glycero-beta-D-manno-Heptose 1-phosphate + Orthophosphate (R05647, EC 3.1.3.82). Catalysed by D-glycero-D-manno-heptose 1,7-bisphosphate phosphatase: gmhB (KFZ77_04010).
(4) D-glycero-beta-D-manno-Heptose 1-phosphate => ADP-D-glycero-beta-D-manno-heptose. ATP + D-glycero-beta-D-manno-Heptose 1-phosphate <=> Diphosphate + ADP-D-glycero-beta-D-manno-heptose (R05644, EC 2.7.7.70). Catalysed by D-beta-D-heptose 7-phosphate kinase / D-beta-D-heptose 1-phosphate adenosyltransferase: hldE.
(5) ADP-D-glycero-beta-D-manno-heptose <=> ADP-L-glycero-beta-D-manno-heptose (R05176, EC 5.1.3.20). Catalysed by ADP-L-glycero-D-manno-heptose 6-epimerase: rfaD (KFZ77_18400).

CMP-KDO biosynthesis, ribulose-5P => CMP-KDO (module M00063, complete in this genome)
(1) D-Ribulose 5-phosphate => D-Arabinose 5-phosphate. D-Arabinose 5-phosphate <=> D-Ribulose 5-phosphate (R01530, EC 5.3.1.13). Catalysed by arabinose-5-phosphate isomerase: kdsD (KFZ77_02230).
(2) D-Arabinose 5-phosphate => 3-Deoxy-D-manno-octulosonate 8-phosphate. 3-Deoxy-D-manno-octulosonate 8-phosphate + Orthophosphate <=> Phosphoenolpyruvate + D-Arabinose 5-phosphate + H2O (R03254, EC 2.5.1.55). Catalysed by 2-dehydro-3-deoxyphosphooctonate aldolase (KDO 8-P synthase): kdsA (KFZ77_10985).
(3) 3-Deoxy-D-manno-octulosonate 8-phosphate => 3-Deoxy-D-manno-octulosonate. 3-Deoxy-D-manno-octulosonate 8-phosphate + H2O <=> 3-Deoxy-D-manno-octulosonate + Orthophosphate (R03350, EC 3.1.3.45). Catalysed by 3-deoxy-D-manno-octulosonate 8-phosphate phosphatase (KDO 8-P phosphatase): kdsC (KFZ77_02225).
(4) 3-Deoxy-D-manno-octulosonate => CMP-3-deoxy-D-manno-octulosonate. CTP + 3-Deoxy-D-manno-octulosonate <=> Diphosphate + CMP-3-deoxy-D-manno-octulosonate (R03351, EC 2.7.7.38). Catalysed by 3-deoxy-manno-octulosonate cytidylyltransferase (CMP-KDO synthetase): kdsB (KFZ77_06640).

dTDP-D-Fuc4NAc biosynthesis, Glc-1P => dTDP-D-Fuc4NAc (module M01025, complete in this genome)
(1) D-Glucose 1-phosphate => dTDP-glucose. dTTP + D-Glucose 1-phosphate <=> Diphosphate + dTDP-glucose (R02328, EC 2.7.7.24). Catalysed by glucose-1-phosphate thymidylyltransferase: rfbA (KFZ77_19050).
(2) dTDP-glucose => dTDP-4-oxo-6-deoxy-D-glucose. dTDP-glucose <=> dTDP-4-oxo-6-deoxy-D-glucose + H2O (R06513, EC 4.2.1.46). Catalysed by dTDP-glucose 4,6-dehydratase: rffG (KFZ77_19055).
(3) dTDP-4-oxo-6-deoxy-D-glucose => dTDP-4-amino-4,6-dideoxy-D-galactose. dTDP-4-amino-4,6-dideoxy-D-galactose + 2-Oxoglutarate <=> dTDP-4-oxo-6-deoxy-D-glucose + L-Glutamate (R04438, EC 2.6.1.59). Catalysed by dTDP-4-amino-4,6-dideoxygalactose transaminase: rffA (KFZ77_19040).
(4) dTDP-4-amino-4,6-dideoxy-D-galactose => dTDP-4-acetamido-4,6-dideoxy-alpha-D-galactose. Acetyl-CoA + dTDP-4-amino-4,6-dideoxy-D-galactose <=> CoA + dTDP-4-acetamido-4,6-dideoxy-alpha-D-galactose (R10142, EC 2.3.1.210). Catalysed by dTDP-4-amino-4,6-dideoxy-D-galactose acyltransferase: rffC (KFZ77_19045).

UDP-Glc biosynthesis, Glc => UDP-Glc (module M00549, complete in this genome)
(1) alpha-D-Glucose => alpha-D-Glucose 6-phosphate. ATP + alpha-D-Glucose <=> ADP + alpha-D-Glucose 6-phosphate (R01786, EC 2.7.1.2). Catalysed by glucokinase: glk (KFZ77_13850).
(2) alpha-D-Glucose 6-phosphate => D-Glucose 1-phosphate. D-Glucose 1-phosphate <=> alpha-D-Glucose 6-phosphate (R00959, EC 5.4.2.2). Catalysed by phosphoglucomutase: pgm (KFZ77_05585).
(3) D-Glucose 1-phosphate => UDP-glucose. UTP + D-Glucose 1-phosphate <=> Diphosphate + UDP-glucose (R00289, EC 2.7.7.9). Catalysed by UTP--glucose-1-phosphate uridylyltransferase: galU (KFZ77_10855), galF (KFZ77_12730).

GDP-Man biosynthesis, Fru-6P => GDP-Man (module M01000, complete in this genome)
(1) D-Fructose 6-phosphate <=> D-Mannose 6-phosphate. D-Mannose 6-phosphate <=> D-Fructose 6-phosphate (R00772, EC 5.3.1.8). Catalysed by mannose-6-phosphate isomerase: manA (KFZ77_08540).
(2) D-Mannose 6-phosphate <=> D-Mannose 1-phosphate (R01818, EC 5.4.2.8). Catalysed by phosphomannomutase: cpsG (KFZ77_12765).
(3) D-Mannose 1-phosphate => GDP-mannose. GTP + D-Mannose 1-phosphate <=> Diphosphate + GDP-mannose (R00885, EC 2.7.7.13). Catalysed by mannose-1-phosphate guanylyltransferase: cpsB (KFZ77_12770).

UDP-Gal biosynthesis, Gal => UDP-Gal (module M00554, complete in this genome)
(1) alpha-D-Galactose => alpha-D-Galactose 1-phosphate. ATP + alpha-D-Galactose <=> ADP + alpha-D-Galactose 1-phosphate (R01092, EC 2.7.1.6). Catalysed by galactokinase: galK (KFZ77_05835).
(2) alpha-D-Galactose 1-phosphate => UDP-alpha-D-galactose. UDP-glucose + alpha-D-Galactose 1-phosphate <=> D-Glucose 1-phosphate + UDP-alpha-D-galactose (R00955, EC 2.7.7.12). Catalysed by UDPglucose--hexose-1-phosphate uridylyltransferase: galT (KFZ77_05840).

GDP-L-Fuc biosynthesis, GDP-Man => GDP-L-Fuc (module M01016, complete in this genome)
(1) GDP-mannose => GDP-4-dehydro-6-deoxy-D-mannose. GDP-mannose <=> GDP-4-dehydro-6-deoxy-D-mannose + H2O (R00888, EC 4.2.1.47). Catalysed by GDPmannose 4,6-dehydratase: gmd (KFZ77_12790).
(2) GDP-4-dehydro-6-deoxy-D-mannose => GDP-L-fucose. GDP-L-fucose + NADP+ <=> GDP-4-dehydro-6-deoxy-D-mannose + NADPH + H+ (R05692, EC 1.1.1.271). Catalysed by GDP-L-fucose synthase: KFZ77_12785.

UDP-ManNAcA biosynthesis, UDP-GlcNAc => UDP-ManNAcA (module M01014, complete in this genome)
(1) UDP-N-acetyl-alpha-D-glucosamine <=> UDP-N-acetyl-D-mannosamine (R00420, EC 5.1.3.14). Catalysed by UDP-N-acetylglucosamine 2-epimerase (non-hydrolysing): wecB (KFZ77_19065).
(2) UDP-N-acetyl-D-mannosamine => UDP-N-acetyl-D-mannosaminouronate. UDP-N-acetyl-D-mannosamine + 2 NAD+ + H2O <=> UDP-N-acetyl-D-mannosaminouronate + 2 NADH + 2 H+ (R03317, EC 1.1.1.336). Catalysed by UDP-N-acetyl-D-mannosaminuronic acid dehydrogenase: wecC (KFZ77_19060).

CMP-8eLeg5Ac7Ac biosynthesis, UDP-GlcNAc => CMP-8eLeg5Ac7Ac (module M01008, partly present)
(1) UDP-N-acetyl-alpha-D-glucosamine => UDP-2-acetamido-2,6-dideoxy-beta-L-arabino-hexos-4-ulose. UDP-N-acetyl-alpha-D-glucosamine <=> UDP-2-acetamido-2,6-dideoxy-beta-L-arabino-hexos-4-ulose + H2O (R09697, EC 4.2.1.115). Catalysed by UDP-N-acetylglucosamine 4,6-dehydratase: KFZ77_12725.
(2) UDP-2-acetamido-2,6-dideoxy-beta-L-arabino-hexos-4-ulose => UDP-4-amino-4,6-dideoxy-N-acetyl-beta-L-idosamine. UDP-2-acetamido-2,6-dideoxy-beta-L-arabino-hexos-4-ulose + L-Glutamate <=> UDP-4-amino-4,6-dideoxy-N-acetyl-beta-L-idosamine + 2-Oxoglutarate (R12606, EC 2.6.1.-). Catalysed by UDP-4-amino-4,6-dideoxy-N-acetyl-beta-L-idosamine transaminase / UDP-N-acetylbacillosamine transaminase: KFZ77_12720.
(3) UDP-4-amino-4,6-dideoxy-N-acetyl-beta-L-idosamine => UDP-2,4-diacetamido-2,4,6-trideoxy-beta-L-idose. UDP-4-amino-4,6-dideoxy-N-acetyl-beta-L-idosamine + Acetyl-CoA <=> UDP-2,4-diacetamido-2,4,6-trideoxy-beta-L-idose + CoA (R12561, EC 2.3.1.-). Catalysed by UDP-4-amino-4,6-dideoxy-N-acetyl-beta-L-idosamine acetyltransferase: KFZ77_12705.
(4) UDP-2,4-diacetamido-2,4,6-trideoxy-beta-L-idose <=> UDP-2,4-diacetamido-2,4,6-trideoxy-beta-L-gulose (R12563, EC 5.1.3.-). Catalysed by UDP-2,4-diacetamido-2,4,6-trideoxy-beta-L-idose 2-epimerase: neuC (KFZ77_12715).
(5) UDP-2,4-diacetamido-2,4,6-trideoxy-beta-L-gulose => 2,4-Diacetamido-2,4,6-trideoxy-beta-L-gulose. UDP-2,4-diacetamido-2,4,6-trideoxy-beta-L-gulose + H2O <=> 2,4-Diacetamido-2,4,6-trideoxy-beta-L-gulose + UDP (R12564, EC 3.6.1.-). Catalysed by UDP-2,4-diacetamido-2,4,6-trideoxy-beta-L-gulopyranose hydrolase / UDP-2-acetamido-4-(D-alanylamino)-2,4,6-trideoxy-alpha-D-mannopyranose hydrolase: KFZ77_12700.
(6) 2,4-Diacetamido-2,4,6-trideoxy-beta-L-gulose => 5,7-Diacetamido-3,5,7,9-tetradeoxy-L-glycero-D-galacto-non-2-ulosonic acid. 2,4-Diacetamido-2,4,6-trideoxy-beta-L-gulose + Phosphoenolpyruvate + H2O <=> 5,7-Diacetamido-3,5,7,9-tetradeoxy-L-glycero-D-galacto-non-2-ulosonic acid + Orthophosphate (R12565, EC 2.5.1.-). Catalysed by 2,4-diacetamido-2,4,6-trideoxy-beta-L-gulose transferase: neuB (KFZ77_12710).
(7) 5,7-Diacetamido-3,5,7,9-tetradeoxy-L-glycero-D-galacto-non-2-ulosonic acid => CMP-5,7-diacetamido-3,5,7,9-tetradeoxy-L-glycero-D-galacto-non-2-ulosonic acid. Reaction R12568. No gene is listed for this step.

GDP-DDmanHep biosynthesis, sedoheptulose-7P => GDP-DDmanHep (module M01028, partly present)
(1) Sedoheptulose 7-phosphate <=> D-glycero-alpha-D-manno-Heptose 7-phosphate (R09769, EC 5.3.1.28). Catalysed by D-sedoheptulose 7-phosphate isomerase: lpcA.
(2) D-glycero-alpha-D-manno-Heptose 7-phosphate => D-glycero-alpha-D-manno-Heptose 1,7-bisphosphate. Reaction R09770. No gene is listed for this step.
(3) D-glycero-alpha-D-manno-Heptose 1,7-bisphosphate => D-glycero-alpha-D-manno-Heptose 1-phosphate. D-glycero-alpha-D-manno-Heptose 1,7-bisphosphate + H2O <=> D-glycero-alpha-D-manno-Heptose 1-phosphate + Orthophosphate (R09771, EC 3.1.3.83). Catalysed by D-glycero-D-manno-heptose 1,7-bisphosphate phosphatase: gmhB.
(4) D-glycero-alpha-D-manno-Heptose 1-phosphate => GDP-D-glycero-alpha-D-manno-heptose. Reaction R09772. No gene is listed for this step.

Further reactions
  UDP-N-acetyl-alpha-D-glucosamine => UDP-2-acetamido-4-dehydro-2,6-dideoxyglucose. UDP-N-acetyl-alpha-D-glucosamine <=> UDP-2-acetamido-4-dehydro-2,6-dideoxyglucose + H2O (R10266, EC 4.2.1.135). Catalysed by UDP-N-acetylglucosamine 4,6-dehydratase: KFZ77_12725.
  UDP-2-acetamido-4-dehydro-2,6-dideoxyglucose => UDP-2-acetamido-4-amino-2,4,6-trideoxy-alpha-D-glucose. UDP-2-acetamido-4-amino-2,4,6-trideoxy-alpha-D-glucose + 2-Oxoglutarate <=> UDP-2-acetamido-4-dehydro-2,6-dideoxyglucose + L-Glutamate (R04529, EC 2.6.1.34). Catalysed by UDP-4-amino-4,6-dideoxy-N-acetyl-beta-L-idosamine transaminase / UDP-N-acetylbacillosamine transaminase: KFZ77_12720.
  UDP-2-acetamido-4-(D-alanylamino)-2,4,6-trideoxy-alpha-D-mannopyranose => 2-Acetamido-4-(D-alanylamino)-2,4,6-trideoxy-D-mannopyranose. UDP-2-acetamido-4-(D-alanylamino)-2,4,6-trideoxy-alpha-D-mannopyranose + H2O <=> 2-Acetamido-4-(D-alanylamino)-2,4,6-trideoxy-D-mannopyranose + UDP (R12559, EC 3.6.1.-). Catalysed by UDP-2,4-diacetamido-2,4,6-trideoxy-beta-L-gulopyranose hydrolase / UDP-2-acetamido-4-(D-alanylamino)-2,4,6-trideoxy-alpha-D-mannopyranose hydrolase: KFZ77_12700.
  1,6-Anhydro-N-acetyl-beta-muramate => N-Acetylmuramic acid 6-phosphate. ATP + 1,6-Anhydro-N-acetyl-beta-muramate + H2O <=> ADP + N-Acetylmuramic acid 6-phosphate (R12755, EC 2.7.1.170). Catalysed by anhydro-N-acetylmuramic acid kinase: anmK (KFZ77_08420).
  UDP-glucose => UDP-glucuronate. UDP-glucose + H2O + 2 NAD+ <=> UDP-glucuronate + 2 NADH + 2 H+ (R00286, EC 1.1.1.22). Catalysed by UDPglucose 6-dehydrogenase: KFZ77_10850.
  UDP-glucose <=> UDP-alpha-D-galactose (R00291, EC 5.1.3.2). Catalysed by UDP-glucose 4-epimerase: galE (KFZ77_05845).
  D-Glucose 1-phosphate => ADP-glucose. ATP + D-Glucose 1-phosphate <=> Diphosphate + ADP-glucose (R00948, EC 2.7.7.27). Catalysed by glucose-1-phosphate adenylyltransferase: glgC (KFZ77_01280).
  alpha-D-Glucose 6-phosphate <=> D-Fructose 6-phosphate (R13199, EC 5.3.1.9). Catalysed by glucose-6-phosphate isomerase: pgi (KFZ77_17800).
  D-Fructose => D-Fructose 6-phosphate. ATP + D-Fructose <=> ADP + D-Fructose 6-phosphate (R00760, EC 2.7.1.4). Catalysed by fructokinase: mak (KFZ77_04375).

Modules complete in this genome
  CMP-KDO biosynthesis, ribulose-5P => CMP-KDO (M00063)
  ADP-LDmanHep biosynthesis, sedoheptulose-7P => ADP-LDmanHep (M00064)
  UDP-Glc biosynthesis, Glc => UDP-Glc (M00549)
  UDP-Gal biosynthesis, Gal => UDP-Gal (M00554)
  UDP-GlcNAc biosynthesis, prokaryotes, Fru-6P => UDP-GlcNAc (M00909)
  UDP-MurNAc biosynthesis, Fru-6P => UDP-MurNAc (M00995)
  GDP-L-Fuc biosynthesis, GDP-Man => GDP-L-Fuc (M01016)
  UDP-ManNAcA biosynthesis, UDP-GlcNAc => UDP-ManNAcA (M01014)
  dTDP-D-Fuc4NAc biosynthesis, Glc-1P => dTDP-D-Fuc4NAc (M01025)
  GDP-Man biosynthesis, Fru-6P => GDP-Man (M01000)
